phaeogem Phytophthora infestans: UDP-N-acetyl-D-galactosamine biosynthesis II
Organism: Phytophthora infestans
5 reactions and 19 genes.

- D-glucopyranose + ATP -> D-glucopyranose 6-phosphate + ADP + H+ in the cytosol. ATP:D-glucose 6-phosphotransferase, encoded by (PITG_06022T0 and PITG_06016T0 and PITG_21313T0 and PITG_06021T0 and PITG_06015T0 and PITG_06019T0) or (PITG_09540T0) or (PITG_11565T0) or (PITG_20465T0) or (PITG_03365T0) or (PITG_02500T0) or (PITG_06017T0).
- α-D-glucose 6-phosphate <-> β-D-fructofuranose 6-phosphate in the cytosol. beta-D-Glucose 6-phosphate ketol-isomerase, encoded by (PITG_16459T0) or (PITG_01862T0).
- N-acetyl-D-glucosamine 6-phosphate <-> N-acetyl-α-D-glucosamine 1-phosphate in the cytosol. N-Acetyl-D-glucosamine 1-phosphate 1,6-phosphomutase, encoded by PITG_11767T0.
- UTP + N-acetyl-α-D-glucosamine 1-phosphate + H+ -> UDP-N-acetyl-α-D-glucosamine + diphosphate in the cytosol. UTP:N-acetyl-alpha-D-glucosamine-1-phosphate uridylyltransferase, encoded by (PITG_10315T0) or (PITG_03027T0 and PITG_21425T0).
- UDP-N-acetyl-α-D-glucosamine <-> UDP-N-acetyl-α-D-galactosamine in the cytosol. UDP-N-acetyl-D-glucosamine 4-epimerase, encoded by PITG_10937T0.